One subsystem of AGORA2 Bifidobacterium breve MCC 1114, a genome-scale metabolic model of Bifidobacterium breve MCC 1114, version 2.01: 24 reactions and 23 genes.

1. alcohol dehydrogenase (ethanol), EC 1.1.1.1, 1.1.1.71
   Ethanol + Nicotinamide adenine dinucleotide <-> Acetaldehyde + proton + Nicotinamide adenine dinucleotide - reduced  (cytosol)
   Genes: BBM1114_RS04720

2. Aldehyde Dehydrogenase (Acetaldehyde, NAD), EC 1.2.1.3, 1.2.1.5
   Acetaldehyde + Water + Nicotinamide adenine dinucleotide -> Acetate + 2 proton + Nicotinamide adenine dinucleotide - reduced  (cytosol)
   Genes: BBM1114_RS03295

3. Enolase, EC 4.2.1.11
   D-Glycerate 2-phosphate <-> Water + Phosphoenolpyruvate  (cytosol)
   Genes: BBM1114_RS02075

4. Pyruvate Kinase, EC 2.7.1.40
   ADP + proton + Phosphoenolpyruvate -> ATP + Pyruvate  (cytosol)
   Genes: BBM1114_RS09550

5. L-Lactate Dehydrogenase, EC 1.1.1.27
   L-lactate + Nicotinamide adenine dinucleotide <-> proton + Nicotinamide adenine dinucleotide - reduced + Pyruvate  (cytosol)
   Genes: BBM1114_RS01945 or BBM1114_RS09110

6. aldose 1-epimerase (glucose), reversible, EC 5.1.3.3
   beta D-glucose <-> D-glucose  (cytosol)
   Genes: BBM1114_RS01760 or BBM1114_RS01765 or BBM1114_RS02620

7. Hexokinase (D-Glucose:ATP), EC 2.7.1.1, 2.7.1.2
   ATP + D-glucose -> ADP + D-Glucose 6-phosphate + proton  (cytosol)
   Genes: BBM1114_RS05185

8. alpha-D-Glucose 6-phosphate ketol-isomerase, EC 5.3.1.9
   D-Glucose 6-phosphate <-> beta-D-glucose 6-phosphate  (cytosol)
   Genes: BBM1114_RS06905

9. beta-D-Glucose 6-phosphate ketol-isomerase, EC 5.3.1.9
   beta-D-glucose 6-phosphate <-> D-Fructose 6-phosphate  (cytosol)
   Genes: BBM1114_RS06905

10. Phosphofructokinase, EC 2.7.1.11
   ATP + D-Fructose 6-phosphate -> ADP + D-Fructose 1,6-bisphosphate + proton  (cytosol)

11. Fructose-Bisphosphate Aldolase, EC 4.1.2.13
   D-Fructose 1,6-bisphosphate <-> Dihydroxyacetone phosphate + Glyceraldehyde 3-phosphate  (cytosol)
   Genes: BBM1114_RS01050

12. Triose-Phosphate Isomerase, EC 5.3.1.1
   Dihydroxyacetone phosphate <-> Glyceraldehyde 3-phosphate  (cytosol)
   Genes: BBM1114_RS09120

13. Glyceraldehyde-3-Phosphate Dehydrogenase, EC 1.2.1.12, 1.2.1.59
   Glyceraldehyde 3-phosphate + Nicotinamide adenine dinucleotide + hydrogenphosphate <-> 3-Phospho-D-glyceroyl phosphate + proton + Nicotinamide adenine dinucleotide - reduced  (cytosol)
   Genes: BBM1114_RS01745

14. Acylphosphatase, EC 3.6.1.7
   3-Phospho-D-glyceroyl phosphate + Water -> 3-Phospho-D-glycerate + proton + hydrogenphosphate  (cytosol)
   Genes: BBM1114_RS02010

15. Phosphoglycerate Kinase, EC 2.7.2.3
   3-Phospho-D-glycerate + ATP <-> 3-Phospho-D-glyceroyl phosphate + ADP  (cytosol)
   Genes: BBM1114_RS09125

16. Phosphoglycerate Mutase, EC 5.4.2.1, 5.4.2.11, 5.4.2.12
   D-Glycerate 2-phosphate <-> 3-Phospho-D-glycerate  (cytosol)
   Genes: BBM1114_RS00230 or BBM1114_RS05085

17. Glucose-6-Phosphate Isomerase, EC 5.3.1.9
   D-Glucose 6-phosphate <-> D-Fructose 6-phosphate  (cytosol)
   Genes: BBM1114_RS06905

18. phosphoglucomutase, EC 5.4.2.2
   beta D-Glucose 1-phosphate <-> beta-D-glucose 6-phosphate  (cytosol)
   Genes: BBM1114_RS04435

19. Phosphoglucomutase, EC 5.4.2.2, 5.4.2.5, 5.4.2.8
   D-Glucose 1-phosphate <-> D-Glucose 6-phosphate  (cytosol)
   Genes: BBM1114_RS04970

20. glucose-1-phosphate adenylyltransferase, EC 2.7.7.27
   ATP + D-Glucose 1-phosphate + proton -> ADP alpha-D-glucoside(2-) + Diphosphate  (cytosol)
   Genes: unknown gene and BBM1114_RS07325

21. ATPD-glucose 6-phosphotransferase, EC 2.7.1.1
   ATP + beta D-glucose -> ADP + beta-D-glucose 6-phosphate + proton  (cytosol)
   Genes: BBM1114_RS05185

22. pyruvate dehydrogenase (dihydrolipoamide dehydrogenase), EC 1.8.1.4
   dihydrolipoamide + Nicotinamide adenine dinucleotide -> proton + lipoamide + Nicotinamide adenine dinucleotide - reduced  (cytosol)
   Genes: BBM1114_RS03820 or BBM1114_RS04955

23. Phosphofructokinase, EC 2.7.1.11
   ATP + D-Tagatose 6-phosphate -> ADP + proton + D-Tagatose 1,6-biphosphate  (cytosol)

24. D-Glyceraldehyde:NAD+ Oxidoreductase Ec:1.2.1.3
   D-Glyceraldehyde + Water + Nicotinamide adenine dinucleotide <-> D-glycerate + 2 proton + Nicotinamide adenine dinucleotide - reduced  (cytosol)
   Genes: BBM1114_RS03295

Subsystem: Glycolysis/gluconeogenesis